Organism: Bos taurus
Category: Metabolite Pathway / Metabolic
Propagated by homology from SMP0015153

Summary
Phosphatidylethanolamines (PE) are a class of phospholipids that incorporate a phosphoric acid headgroup into a diacylglycerol backbone. They are the second most abundant phospholipid in eukaryotic cell membranes, and contrary to phosphatidylcholine, it is concentrated with phosphatidylserine in the cell membrane's inner leaflet. In the visualization, all enzymes that are dark green in colour are membrane-localized. The first pathway synthesizes phosphatidylethanolamine from ethanolamine via the Kennedy pathway. First, the cytosol-localized enzyme choline/ethanolamine kinase catalyzes the conversion of choline into phosphocholine. Second, choline-phosphate cytidylyltransferase, localized to the endoplasmic reticulum membrane, catalyzes the conversion of phosphocholine to CDP-choline. Last, choline/ethanolaminephosphotransferase catalyzes phosphatidylcholine biosynthesis from CDP-choline. It requires either magnesium or manganese ions as cofactors. Phosphatidylethanolamine is also synthesized from phosphatidylserine at the mitochondrial inner membrane by phosphatidylserine decarboxylase. Phosphatidylserine, itself, is synthesized using a base-exchange reaction with phosphatidylcholine. This reaction is catalyzed by phosphatidylserine synthase which is located in the endoplasmic reticulum membrane.

Proteins
Phosphatidylserine decarboxylase proenzyme, mitochondrial (PISD, Q58DH2); Ethanolamine-phosphate cytidylyltransferase (PCYT2, Q5EA75); Choline kinase alpha (CHKA, F1MI39); Phosphatidylserine synthase 1 (PTDSS1, Q2KHY9); Ethanolaminephosphotransferase 1 (SELENOI, Q17QM4)

Metabolites
Adenosine diphosphate; Adenosine triphosphate; CDP-Ethanolamine; Carbon dioxide; Choline; Cytidine monophosphate; Cytidine triphosphate; DG(16:0/18:3(9Z,12Z,15Z)/0:0); Ethanolamine; Hydrogen Ion; L-Serine; O-Phosphoethanolamine; PC(16:0/18:3(9Z,12Z,15Z)); PE(16:0/18:3(9Z,12Z,15Z)); PS(16:0/18:3(9Z,12Z,15Z)); Pyrophosphate

Steps
1. PC(16:0/18:3(9Z,12Z,15Z)) + L-Serine => PS(16:0/18:3(9Z,12Z,15Z)) + Choline; catalyst: Phosphatidylserine synthase 1 (PTDSS1); EC 2.7.8.-
2. Transport: PS(16:0/18:3(9Z,12Z,15Z)) [Endoplasmic Reticulum Membrane] => PS(16:0/18:3(9Z,12Z,15Z)) [Mitochondrial Inner Membrane]
3. PS(16:0/18:3(9Z,12Z,15Z)) => Carbon dioxide + PE(16:0/18:3(9Z,12Z,15Z)); catalyst: Phosphatidylserine decarboxylase proenzyme, mitochondrial (PISD)
4. Transport: PE(16:0/18:3(9Z,12Z,15Z)) [Endoplasmic Reticulum Membrane] => PE(16:0/18:3(9Z,12Z,15Z)) [Mitochondrial Inner Membrane]
5. Ethanolamine + Adenosine triphosphate => Adenosine diphosphate + Hydrogen Ion + O-Phosphoethanolamine; catalyst: Choline kinase alpha (CHKA); EC 2.7.1.82
6. Cytidine triphosphate + O-Phosphoethanolamine => CDP-Ethanolamine + Pyrophosphate; catalyst: Ethanolamine-phosphate cytidylyltransferase (PCYT2); EC 2.7.7.14
7. DG(16:0/18:3(9Z,12Z,15Z)/0:0) + CDP-Ethanolamine => Cytidine monophosphate + PE(16:0/18:3(9Z,12Z,15Z)); catalyst: Ethanolaminephosphotransferase 1 (SELENOI)

Linked pathways
Phosphatidylcholine Biosynthesis via PC(16:0/18:3(9Z,12Z,15Z))

References
PMID 19393038, PMID 16305752, PMID 6859873

Pathway: Phosphatidylethanolamine Biosynthesis PE(16:0/18:3(9Z,12Z,15Z)) (SMP0082324, PW083342)